Metabolic pathways - Fretibacter rubidus (part 4 of 4)
KEGG pathway frb01100
Organism: Fretibacter rubidus (Prokaryotes > Bacteria > Alphaproteobacteria > Fretibacter)
The steps and any description are KEGG's general ones. This genome's genes are matched to them by orthology.
Only part of this genome's gene assignments is listed here.

Further reactions:
2-Methylprop-2-enoyl-CoA <=> (S)-3-Hydroxyisobutyryl-CoA. 2-Methylprop-2-enoyl-CoA + H2O <=> (S)-3-Hydroxyisobutyryl-CoA (R04224, EC 4.2.1.17). Catalysed by enoyl-CoA hydratase: AB6B37_15880; 3-hydroxyacyl-CoA dehydrogenase / enoyl-CoA hydratase / 3-hydroxybutyryl-CoA epimerase: AB6B37_14525.
(S)-3-Hydroxyisobutyrate <=> (S)-Methylmalonate semialdehyde. (S)-3-Hydroxyisobutyrate + NAD+ <=> (S)-Methylmalonate semialdehyde + NADH + H+ (R05066, EC 1.1.1.31). Catalysed by 3-hydroxyisobutyrate dehydrogenase: mmsB (AB6B37_07465).
L-Phenylalanine <=> 2-Phenylacetamide. L-Phenylalanine + Oxygen <=> 2-Phenylacetamide + CO2 (R00698, EC 1.11.1.21). Catalysed by catalase-peroxidase: katG (AB6B37_11550).
L-Phenylalanine <=> L-Tyrosine. Tetrahydrobiopterin + L-Phenylalanine + Oxygen <=> Dihydrobiopterin + L-Tyrosine + H2O (R01795, EC 1.14.16.1). Catalysed by phenylalanine-4-hydroxylase: phhA (AB6B37_06600).
Mandelonitrile <=> Prunasin. Prunasin + H2O <=> Mandelonitrile + D-Glucose (R02558, EC 3.2.1.21). Catalysed by beta-glucosidase: AB6B37_11390.
Prunasin <=> Amygdalin. Prunasin + D-Glucose <=> Amygdalin + H2O (R02985, EC 3.2.1.21). Catalysed by beta-glucosidase: AB6B37_11390.
Quercetin <=> Isoquercitrin. Isoquercitrin + H2O <=> Quercetin + beta-D-Glucose (R13065, EC 3.2.1.21). Catalysed by beta-glucosidase: AB6B37_11390.
4-Coumaryl alcohol <=> p-Hydroxyphenyl lignin (R04007, EC 1.11.1.21). Catalysed by catalase-peroxidase: katG.
Coniferyl alcohol <=> Guaiacyl lignin (R02596, EC 1.11.1.21). Catalysed by catalase-peroxidase: katG.
Sinapyl alcohol <=> Syringyl lignin (R03919, EC 1.11.1.21). Catalysed by catalase-peroxidase: katG.
Itaconate <=> Itaconyl-CoA. ATP + Itaconate + CoA <=> ADP + Orthophosphate + Itaconyl-CoA (R02404, EC 6.2.1.5). Catalysed by succinyl-CoA synthetase alpha subunit: sucD; succinyl-CoA synthetase beta subunit: sucC.
GTP <=> GMP. GTP + H2O <=> GMP + Diphosphate (R00426, EC 3.6.1.9). Catalysed by nucleoside triphosphate diphosphatase: mazG.
GDP <=> GTP. GTP + Pyruvate <=> GDP + Phosphoenolpyruvate (R00430, EC 2.7.1.40). Catalysed by pyruvate kinase: pyk.
Xanthosine 5'-phosphate <=> Xanthosine. Xanthosine 5'-phosphate + H2O <=> Xanthosine + Orthophosphate (R02719, EC 3.1.3.5). Catalysed by 5'/3'-nucleotidase: surE.
dGTP <=> dGMP. dGTP + H2O <=> dGMP + Diphosphate (R01855, EC 3.6.1.-). Catalysed by XTP/dITP diphosphohydrolase: rdgB (AB6B37_15300).
Deoxyguanosine <=> dGMP. dGMP + H2O <=> Deoxyguanosine + Orthophosphate (R01968, EC 3.1.3.5, 3.1.3.89). Catalysed by 5'/3'-nucleotidase: surE; 5'-nucleotidase: AB6B37_00805.
Tetrahydrofolate <=> 10-Formyltetrahydrofolate. 10-Formyltetrahydrofolate + H2O <=> Formate + Tetrahydrofolate (R00944, EC 3.5.1.10). Catalysed by formyltetrahydrofolate deformylase: purU (AB6B37_00045).
Tetrahydrofolate <=> 10-Formyltetrahydrofolate. L-Methionyl-tRNA + 10-Formyltetrahydrofolate <=> Tetrahydrofolate + N-Formylmethionyl-tRNA (R03940, EC 2.1.2.9). Catalysed by methionyl-tRNA formyltransferase: fmt (AB6B37_00855).
Tetrahydrofolate <=> 5,10-Methenyltetrahydrofolate. 5'-Phosphoribosylglycinamide + 5,10-Methenyltetrahydrofolate + H2O <=> 5'-Phosphoribosyl-N-formylglycinamide + Tetrahydrofolate (R04326, EC 2.1.2.2). Catalysed by phosphoribosylglycinamide formyltransferase 1: purN.
Thiosulfate <=> Sulfite. Thiosulfate + Cyanide ion <=> Sulfite + Thiocyanate (R01931, EC 2.8.1.1). Catalysed by thiosulfate/3-mercaptopyruvate sulfurtransferase: AB6B37_04735.
Adenosine <=> Adenine. Adenosine + Orthophosphate <=> Adenine + alpha-D-Ribose 1-phosphate (R01561, EC 2.4.2.1). Catalysed by purine-nucleoside/S-methyl-5'-thioadenosine phosphorylase / adenosine deaminase: pgeF.
ATP <=> AMP. ATP + H2O <=> AMP + Diphosphate (R00087, EC 3.6.1.9). Catalysed by nucleoside triphosphate diphosphatase: mazG.
dATP <=> dADP. dATP + Pyruvate <=> dADP + Phosphoenolpyruvate (R01138, EC 2.7.1.40). Catalysed by pyruvate kinase: pyk.
dAMP <=> Deoxyadenosine. dAMP + H2O <=> Deoxyadenosine + Orthophosphate (R02088, EC 3.1.3.5, 3.1.3.89). Catalysed by 5'/3'-nucleotidase: surE; 5'-nucleotidase: AB6B37_00805.
Dimethylallyl diphosphate <=> tRNA containing 6-isopentenyladenosine. Dimethylallyl diphosphate + tRNA adenine <=> Diphosphate + tRNA containing 6-isopentenyladenosine (R01122, EC 2.5.1.75). Catalysed by tRNA dimethylallyltransferase: miaA (AB6B37_07865).
3-Methyl-2-oxobutanoic acid <=> [Dihydrolipoyllysine-residue (2-methylpropanoyl)transferase] S-(2-methylpropanoyl)dihydrolipoyllysine. 3-Methyl-2-oxobutanoic acid + Enzyme N6-(lipoyl)lysine <=> [Dihydrolipoyllysine-residue (2-methylpropanoyl)transferase] S-(2-methylpropanoyl)dihydrolipoyllysine + CO2 (R01701, EC 1.2.4.4). Catalysed by 2-oxoisovalerate dehydrogenase E1 component: AB6B37_05055.
2-Oxobutanoate <=> 2-(alpha-Hydroxypropyl)thiamine diphosphate. 2-Oxobutanoate + Thiamin diphosphate <=> 2-(alpha-Hydroxypropyl)thiamine diphosphate + CO2 (R10996, EC 1.2.4.4). Catalysed by 2-oxoisovalerate dehydrogenase E1 component: AB6B37_05055.
2-(alpha-Hydroxypropyl)thiamine diphosphate <=> Enzyme N6-(S-propyldihydrolipoyl)lysine. 2-(alpha-Hydroxypropyl)thiamine diphosphate + Enzyme N6-(lipoyl)lysine <=> Enzyme N6-(S-propyldihydrolipoyl)lysine + Thiamin diphosphate (R10997, EC 1.2.4.4). Catalysed by 2-oxoisovalerate dehydrogenase E1 component: AB6B37_05055.
(S)-3-Methyl-2-oxopentanoic acid <=> [Dihydrolipoyllysine-residue (2-methylpropanoyl)transferase] S-(2-methylbutanoyl)dihydrolipoyllysine. (S)-3-Methyl-2-oxopentanoic acid + Enzyme N6-(lipoyl)lysine <=> [Dihydrolipoyllysine-residue (2-methylpropanoyl)transferase] S-(2-methylbutanoyl)dihydrolipoyllysine + CO2 (R04225, EC 1.2.4.4). Catalysed by 2-oxoisovalerate dehydrogenase E1 component: AB6B37_05055.
alpha-D-Glucose <=> D-Fructose (R00878, EC 5.3.1.5). Catalysed by xylose isomerase: xylA (AB6B37_11445).
CTP <=> CMP. CTP + H2O <=> CMP + Diphosphate (R00515, EC 3.6.1.9). Catalysed by nucleoside triphosphate diphosphatase: mazG.
CMP <=> Cytidine. CMP + H2O <=> Cytidine + Orthophosphate (R00511, EC 3.1.3.5). Catalysed by 5'/3'-nucleotidase: surE.
CDP <=> CMP. ATP + CMP <=> ADP + CDP (R00512, EC 2.7.4.25). Catalysed by CMP/dCMP kinase: cmk (AB6B37_15500).
dUDP <=> dUMP. ATP + dUMP <=> ADP + dUDP (R02098, EC 2.7.4.9). Catalysed by dTMP kinase: tmk.
L-Serine <=> 5,10-Methylenetetrahydromethanopterin. L-Serine + 5,6,7,8-Tetrahydromethanopterin <=> 5,10-Methylenetetrahydromethanopterin + Glycine + H2O (R09099, EC 2.1.2.1). Catalysed by glycine hydroxymethyltransferase: glyA.
Chitobiose <=> N-Acetyl-D-glucosamine. Chitobiose + H2O <=> 2 N-Acetyl-D-glucosamine (R00022, EC 3.2.1.52). Catalysed by beta-N-acetylhexosaminidase: nagZ (AB6B37_05535).
Uroporphyrinogen I <=> Coproporphyrinogen I. Uroporphyrinogen I <=> Coproporphyrinogen I + 4 CO2 (R04972, EC 4.1.1.37). Catalysed by uroporphyrinogen decarboxylase: hemE.
Heme <=> Heme O. Heme + H2O + trans,trans-Farnesyl diphosphate <=> Heme O + Diphosphate (R07411, EC 2.5.1.141). Catalysed by heme o synthase: cyoE (AB6B37_04365).
Hydroxyproline <=> L-1-Pyrroline-3-hydroxy-5-carboxylate. Hydroxyproline + NAD+ <=> L-1-Pyrroline-3-hydroxy-5-carboxylate + NADH + H+ (R03291, EC 1.5.1.2). Catalysed by pyrroline-5-carboxylate reductase: proC.
Hydroxyproline <=> L-1-Pyrroline-3-hydroxy-5-carboxylate. Hydroxyproline + NADP+ <=> L-1-Pyrroline-3-hydroxy-5-carboxylate + NADPH + H+ (R03293, EC 1.5.1.2). Catalysed by pyrroline-5-carboxylate reductase: proC.
UMP <=> UTP. UTP + H2O <=> UMP + Diphosphate (R00662, EC 3.6.1.9). Catalysed by nucleoside triphosphate diphosphatase: mazG.
UMP <=> Uridine. UMP + H2O <=> Uridine + Orthophosphate (R00963, EC 3.1.3.5). Catalysed by 5'/3'-nucleotidase: surE.
3,4-Dihydroxybenzoate <=> 4-Carboxy-2-hydroxymuconate semialdehyde. 3,4-Dihydroxybenzoate + Oxygen <=> 4-Carboxy-2-hydroxymuconate semialdehyde (R01632, EC 1.13.11.8). Catalysed by protocatechuate 4,5-dioxygenase, alpha chain: ligA (AB6B37_07320); protocatechuate 4,5-dioxygenase, beta chain: AB6B37_07325.
4-Hydroxybenzoate <=> 3,4-Dihydroxybenzoate. 4-Hydroxybenzoate + Oxygen + NADPH + H+ <=> 3,4-Dihydroxybenzoate + NADP+ + H2O (R01298, EC 1.14.13.2). Catalysed by p-hydroxybenzoate 3-monooxygenase: pobA (AB6B37_07335).
2-Polyprenyl-6-methoxy-1,4-benzoquinone <=> 2-Polyprenyl-3-methyl-6-methoxy-1,4-benzoquinone. 2-Polyprenyl-6-methoxy-1,4-benzoquinone + S-Adenosyl-L-methionine <=> 2-Polyprenyl-3-methyl-6-methoxy-1,4-benzoquinone + S-Adenosyl-L-homocysteine (R08774). Catalysed by demethylmenaquinone methyltransferase / 2-methoxy-6-polyprenyl-1,4-benzoquinol methylase: ubiE.
Links Ubiquinol and Ubiquinone. 2 Ubiquinol + Oxygen + 4 H+ <=> 2 Ubiquinone + 2 H2O + 4 H+ (R11325, EC 7.1.1.7). Catalysed by cytochrome bd ubiquinol oxidase subunit II: cydB (AB6B37_10890).
UDP-N-acetylmuramoyl-L-alanyl-gamma-D-glutamyl-meso-2,6-diaminopimelate <=> UDP-N-acetylmuramoyl-L-alanyl-D-glutamyl-6-carboxy-L-lysyl-D-alanyl-D-alanine. ATP + UDP-N-acetylmuramoyl-L-alanyl-gamma-D-glutamyl-meso-2,6-diaminopimelate + D-Alanyl-D-alanine <=> ADP + Orthophosphate + UDP-N-acetylmuramoyl-L-alanyl-D-glutamyl-6-carboxy-L-lysyl-D-alanyl-D-alanine (R04617, EC 6.3.2.10). Catalysed by UDP-N-acetylmuramoyl-tripeptide--D-alanyl-D-alanine ligase: murF (AB6B37_09115).
UDP-N-acetylmuramoyl-L-alanyl-D-glutamyl-6-carboxy-L-lysyl-D-alanyl-D-alanine <=> Undecaprenyl-diphospho-N-acetylmuramoyl-L-alanyl-D-glutamyl-meso-2,6-diaminopimeloyl-D-alanyl-D-alanine. UDP-N-acetylmuramoyl-L-alanyl-D-glutamyl-6-carboxy-L-lysyl-D-alanyl-D-alanine + di-trans,poly-cis-Undecaprenyl phosphate <=> UMP + Undecaprenyl-diphospho-N-acetylmuramoyl-L-alanyl-D-glutamyl-meso-2,6-diaminopimeloyl-D-alanyl-D-alanine (R05630, EC 2.7.8.13). Catalysed by phospho-N-acetylmuramoyl-pentapeptide-transferase: mraY (AB6B37_09110).
Undecaprenyl-diphospho-N-acetylmuramoyl-L-alanyl-D-glutamyl-meso-2,6-diaminopimeloyl-D-alanyl-D-alanine <=> Undecaprenyl-diphospho-N-acetylmuramoyl-(N-acetylglucosamine)-L-alanyl-D-glutamyl-meso-2,6-diaminopimeloyl-D-alanyl-D-alanine. Undecaprenyl-diphospho-N-acetylmuramoyl-L-alanyl-D-glutamyl-meso-2,6-diaminopimeloyl-D-alanyl-D-alanine + UDP-N-acetyl-alpha-D-glucosamine <=> Undecaprenyl-diphospho-N-acetylmuramoyl-(N-acetylglucosamine)-L-alanyl-D-glutamyl-meso-2,6-diaminopimeloyl-D-alanyl-D-alanine + UDP (R05032, EC 2.4.1.227). Catalysed by UDP-N-acetylglucosamine--N-acetylmuramyl-(pentapeptide) pyrophosphoryl-undecaprenol N-acetylglucosamine transferase: murG (AB6B37_09095).
UDP-glucose <=> D-Glucose 1-phosphate. UDP-glucose + H2O <=> UMP + D-Glucose 1-phosphate (R00287, EC 3.6.1.9). Catalysed by nucleoside triphosphate diphosphatase: mazG.
alpha,alpha'-Trehalose 6-phosphate <=> alpha,alpha-Trehalose. alpha,alpha'-Trehalose 6-phosphate + H2O <=> alpha,alpha-Trehalose + Orthophosphate (R02778, EC 3.1.3.12). Catalysed by trehalose 6-phosphate phosphatase: otsB (AB6B37_07195).
Cellobiose <=> D-Glucose. Cellobiose + H2O <=> 2 D-Glucose (R00306, EC 3.2.1.21). Catalysed by beta-glucosidase: AB6B37_11390.
Cellodextrin <=> Cellobiose. Cellodextrin + (n-2) H2O <=> (n-2) D-Glucose + Cellobiose (R02887, EC 3.2.1.21). Catalysed by beta-glucosidase: AB6B37_11390.
beta-D-Glucoside <=> D-Glucose. beta-D-Glucoside + H2O <=> D-Glucose + ROH (R03527, EC 3.2.1.21). Catalysed by beta-glucosidase: AB6B37_11390.
O-Succinyl-L-homoserine <=> 2-Oxobutanoate. O-Succinyl-L-homoserine + H2O <=> 2-Oxobutanoate + Succinate + Ammonia (R00999, EC 2.5.1.48). Catalysed by cystathionine gamma-synthase: metB.
O-Succinyl-L-homoserine <=> L-Homocysteine. O-Succinyl-L-homoserine + Hydrogen sulfide <=> L-Homocysteine + Succinate (R01288, EC 2.5.1.48). Catalysed by cystathionine gamma-synthase: metB.
3-Hydroxyanthranilate <=> Cinnavalininate. 2 3-Hydroxyanthranilate + 4 Oxygen <=> Cinnavalininate + 2 Superoxide + 2 Hydrogen peroxide + 2 H+ (R02670, EC 1.11.1.21). Catalysed by catalase-peroxidase: katG.
Nicotinate D-ribonucleotide <=> Deamino-NAD+. Deamino-NAD+ + H2O <=> AMP + Nicotinate D-ribonucleotide (R03004, EC 3.6.1.22, 3.6.1.9). Catalysed by NAD+ diphosphatase: nudC (AB6B37_12315); nucleoside triphosphate diphosphatase: mazG.
Nicotinate D-ribonucleotide <=> Nicotinate D-ribonucleoside. Nicotinate D-ribonucleotide + H2O <=> Nicotinate D-ribonucleoside + Orthophosphate (R03346, EC 3.1.3.5). Catalysed by 5'/3'-nucleotidase: surE.
dGDP <=> dGTP. dGTP + Pyruvate <=> dGDP + Phosphoenolpyruvate (R01858, EC 2.7.1.40). Catalysed by pyruvate kinase: pyk.
dGDP <=> dGMP. ATP + dGMP <=> ADP + dGDP (R02090, EC 2.7.4.8). Catalysed by guanylate kinase: gmk.
dCDP <=> dCMP. ATP + dCMP <=> ADP + dCDP (R01665, EC 2.7.4.25). Catalysed by CMP/dCMP kinase: cmk.
Links Enzyme N6-(lipoyl)lysine + 4-Methyl-2-oxopentanoate and [Dihydrolipoyllysine-residue (2-methylpropanoyl)transferase] S-(3-methylbutanoyl)dihydrolipoyllysine. 4-Methyl-2-oxopentanoate + Enzyme N6-(lipoyl)lysine <=> [Dihydrolipoyllysine-residue (2-methylpropanoyl)transferase] S-(3-methylbutanoyl)dihydrolipoyllysine + CO2 (R01702, EC 1.2.4.4). Catalysed by 2-oxoisovalerate dehydrogenase E1 component: AB6B37_05055.
L-Alanine <=> Pyruvate. L-Alanine + NAD+ + H2O <=> Pyruvate + Ammonia + NADH + H+ (R00396, EC 1.4.1.1). Catalysed by alanine dehydrogenase: ald (AB6B37_06445).
L-Alanine <=> D-Alanine (R00401, EC 5.1.1.1). Catalysed by alanine racemase: alr (AB6B37_05665).
Indole <=> L-Tryptophan. L-Serine + Indole <=> L-Tryptophan + H2O (R00674, EC 4.2.1.20). Catalysed by tryptophan synthase alpha chain: trpA.
Pyridoxal phosphate <=> Pyridoxamine phosphate. Pyridoxamine phosphate + H2O + Oxygen <=> Pyridoxal phosphate + Ammonia + Hydrogen peroxide (R00277, EC 1.4.3.5). Catalysed by pyridoxamine 5'-phosphate oxidase: pdxH.
D-Gluconic acid <=> 6-Phospho-D-gluconate. ATP + D-Gluconic acid <=> ADP + 6-Phospho-D-gluconate (R01737, EC 2.7.1.12). Catalysed by gluconokinase: AB6B37_15285.
2-Dehydro-3-deoxy-D-gluconate <=> (4S)-4,6-Dihydroxy-2,5-dioxohexanoate. 2-Dehydro-3-deoxy-D-gluconate + NAD+ <=> (4S)-4,6-Dihydroxy-2,5-dioxohexanoate + NADH + H+ (R01542, EC 1.1.1.127). Catalysed by 2-dehydro-3-deoxy-D-gluconate 5-dehydrogenase: kduD (AB6B37_03770), kduD (AB6B37_15600).
dTTP <=> dTMP. dTTP + H2O <=> dTMP + Diphosphate (R11323, EC 3.6.1.9). Catalysed by nucleoside triphosphate diphosphatase: mazG.
Thymidine <=> dTMP. dTMP + H2O <=> Thymidine + Orthophosphate (R01569, EC 3.1.3.5, 3.1.3.89). Catalysed by 5'/3'-nucleotidase: surE; 5'-nucleotidase: AB6B37_00805.
3-Hydroxypimeloyl-CoA <=> 3-Oxopimeloyl-CoA. 3-Hydroxypimeloyl-CoA + NAD+ <=> 3-Oxopimeloyl-CoA + NADH + H+ (R05305, EC 1.1.1.35). Catalysed by 3-hydroxyacyl-CoA dehydrogenase / enoyl-CoA hydratase / 3-hydroxybutyryl-CoA epimerase: AB6B37_14525.
3-Oxopimeloyl-CoA <=> Glutaryl-CoA. 3-Oxopimeloyl-CoA + CoA <=> Glutaryl-CoA + Acetyl-CoA (R05586, EC 2.3.1.16). Catalysed by acetyl-CoA acyltransferase: AB6B37_08130.
Biotin <=> Biotinyl-5'-AMP. ATP + Biotin <=> Diphosphate + Biotinyl-5'-AMP (R01074, EC 6.3.4.15). Catalysed by BirA family transcriptional regulator, biotin operon repressor / biotin---[acetyl-CoA-carboxylase] ligase: AB6B37_05930.
Biotinyl-5'-AMP <=> Holo-[carboxylase]. Biotinyl-5'-AMP + Apo-[carboxylase] <=> AMP + Holo-[carboxylase] (R05145, EC 6.3.4.15). Catalysed by BirA family transcriptional regulator, biotin operon repressor / biotin---[acetyl-CoA-carboxylase] ligase: AB6B37_05930.
Tetrahydrobiopterin <=> 4a-Hydroxytetrahydrobiopterin. L-Phenylalanine + Tetrahydrobiopterin + Oxygen <=> L-Tyrosine + 4a-Hydroxytetrahydrobiopterin (R07211, EC 1.14.16.1). Catalysed by phenylalanine-4-hydroxylase: phhA.
Naringenin <=> Naringenin 7-O-beta-D-glucoside. Naringenin 7-O-beta-D-glucoside + H2O <=> Naringenin + beta-D-Glucose (R13081, EC 3.2.1.21). Catalysed by beta-glucosidase: AB6B37_11390.
(S)-4-Hydroxymandelonitrile <=> Dhurrin. Dhurrin + H2O <=> (S)-4-Hydroxymandelonitrile + beta-D-Glucose (R10035, EC 3.2.1.21). Catalysed by beta-glucosidase: AB6B37_11390.
S-(Hydroxymethyl)glutathione <=> S-Formylglutathione. S-(Hydroxymethyl)glutathione + NAD+ <=> S-Formylglutathione + NADH + H+ (R06983, EC 1.1.1.284). Catalysed by S-(hydroxymethyl)glutathione dehydrogenase / alcohol dehydrogenase: AB6B37_02390, AB6B37_07280.
S-Formylglutathione <=> Formate. S-Formylglutathione + H2O <=> Formate + Glutathione (R00527, EC 3.1.2.12). Catalysed by S-formylglutathione hydrolase: fghA (AB6B37_02385), fghA (AB6B37_04975).
Propanoate <=> Propanoyl-CoA. ATP + Propanoate + CoA <=> AMP + Diphosphate + Propanoyl-CoA (R00925, EC 6.2.1.1). Catalysed by acetyl-CoA synthetase: acs.
3,4-Dihydroxymandelaldehyde <=> 3,4-Dihydroxyphenylethyleneglycol. 3,4-Dihydroxyphenylethyleneglycol + NAD+ <=> 3,4-Dihydroxymandelaldehyde + NADH + H+ (R04880, EC 1.1.1.1). Catalysed by S-(hydroxymethyl)glutathione dehydrogenase / alcohol dehydrogenase: AB6B37_02390, AB6B37_07280.
L-Glutamate 5-semialdehyde <=> L-Glutamate. L-Glutamate 5-semialdehyde + NAD+ + H2O <=> L-Glutamate + NADH + H+ (R00245, EC 1.2.1.88). Catalysed by RHH-type transcriptional regulator, proline utilization regulon repressor / proline dehydrogenase / delta 1-pyrroline-5-carboxylate dehydrogenase: putA.
Lactose <=> alpha-D-Glucose + D-Galactose. Lactose + H2O <=> alpha-D-Glucose + D-Galactose (R01678, EC 3.2.1.23). Catalysed by beta-galactosidase: AB6B37_15625.
sn-Glycerol 3-phosphate <=> Glycerol. ATP + Glycerol <=> ADP + sn-Glycerol 3-phosphate (R00847, EC 2.7.1.30). Catalysed by glycerol kinase: glpK (AB6B37_11525).
sn-Glycerol 3-phosphate <=> Glycerone phosphate. sn-Glycerol 3-phosphate + FAD <=> Glycerone phosphate + FADH2 (R00848, EC 1.1.5.3). Catalysed by glycerol-3-phosphate dehydrogenase: glpD (AB6B37_11540).
sn-Glycerol 3-phosphate <=> 1-Acyl-sn-glycerol 3-phosphate. Acyl phosphate + sn-Glycerol 3-phosphate <=> 1-Acyl-sn-glycerol 3-phosphate + Orthophosphate (R12241, EC 2.3.1.275). Catalysed by acyl phosphate:glycerol-3-phosphate acyltransferase: plsY (AB6B37_11745).
N-Acetyl-D-glucosamine 6-phosphate <=> D-Glucosamine 6-phosphate. N-Acetyl-D-glucosamine 6-phosphate + H2O <=> D-Glucosamine 6-phosphate + Acetate (R02059, EC 3.5.1.25). Catalysed by N-acetylglucosamine-6-phosphate deacetylase: nagA (AB6B37_06990).
D-Glucose 6-phosphate <=> D-Fructose 6-phosphate (R00771, EC 5.3.1.9). Catalysed by glucose-6-phosphate isomerase: pgi.
Lactosylceramide <=> Glucosylceramide. Lactosylceramide + H2O <=> Glucosylceramide + D-Galactose (R03355, EC 3.2.1.23). Catalysed by beta-galactosidase: AB6B37_15625.
Cys-Gly <=> Glycine + L-Cysteine. Cys-Gly + H2O <=> L-Cysteine + Glycine (R00899, EC 3.4.11.2). Catalysed by aminopeptidase N: pepN (AB6B37_12730).
R-S-Cysteinylglycine <=> S-Substituted L-cysteine. R-S-Cysteinylglycine + H2O <=> S-Substituted L-cysteine + Glycine (R04951, EC 3.4.11.2). Catalysed by aminopeptidase N: pepN.
Glutathione disulfide <=> Glutathione. 2 Glutathione + NADP+ <=> Glutathione disulfide + NADPH + H+ (R00115, EC 1.8.1.7). Catalysed by glutathione reductase (NADPH): gor (AB6B37_07555).
ITP <=> IMP. ITP + H2O <=> IMP + Diphosphate (R00720, EC 3.6.1.66). Catalysed by XTP/dITP diphosphohydrolase: rdgB; nucleoside triphosphate diphosphatase: mazG.
ITP <=> IDP. ATP + IDP <=> ADP + ITP (R00722, EC 2.7.4.6). Catalysed by nucleoside-diphosphate kinase: ndk.
Ethanol <=> Acetaldehyde. Ethanol + NAD+ <=> Acetaldehyde + NADH + H+ (R00754, EC 1.1.1.1). Catalysed by S-(hydroxymethyl)glutathione dehydrogenase / alcohol dehydrogenase: AB6B37_02390, AB6B37_07280.
D-Xylose <=> D-Xylulose (R01432, EC 5.3.1.5). Catalysed by xylose isomerase: xylA.
Deoxycytidine <=> dCMP. dCMP + H2O <=> Deoxycytidine + Orthophosphate (R01664, EC 3.1.3.5, 3.1.3.89). Catalysed by 5'/3'-nucleotidase: surE; 5'-nucleotidase: AB6B37_00805.
Pyridoxal <=> Pyridoxamine. Pyridoxamine + H2O + Oxygen <=> Pyridoxal + Ammonia + Hydrogen peroxide (R01710, EC 1.4.3.5). Catalysed by pyridoxamine 5'-phosphate oxidase: pdxH.
Pyridoxal <=> Pyridoxine. Pyridoxine + Oxygen <=> Pyridoxal + Hydrogen peroxide (R01711, EC 1.4.3.5). Catalysed by pyridoxamine 5'-phosphate oxidase: pdxH.
O-Acetyl-L-homoserine <=> L-Homoserine. Acetyl-CoA + L-Homoserine <=> CoA + O-Acetyl-L-homoserine (R01776, EC 2.3.1.31). Catalysed by homoserine O-acetyltransferase/O-succinyltransferase: AB6B37_09820.
D-Glucosamine <=> D-Glucosamine 6-phosphate. ATP + D-Glucosamine <=> ADP + D-Glucosamine 6-phosphate (R01961, EC 2.7.1.8). Catalysed by glucosamine kinase: AB6B37_06985.
O-Acetyl-L-homoserine <=> L-Homocysteine. O-Acetyl-L-homoserine + Thiosulfate + Thioredoxin + H+ <=> L-Homocysteine + Sulfite + Thioredoxin disulfide + Acetate (R02026). Catalysed by cystathionine gamma-synthase: metB.
Nicotinamide-beta-riboside <=> Nicotinamide D-ribonucleotide. Nicotinamide D-ribonucleotide + H2O <=> Nicotinamide-beta-riboside + Orthophosphate (R02323, EC 3.1.3.5). Catalysed by 5'/3'-nucleotidase: surE.
Nicotinamide D-ribonucleotide <=> NAD+. NAD+ + H2O <=> AMP + Nicotinamide D-ribonucleotide (R00103, EC 3.6.1.22, 3.6.1.9). Catalysed by NAD+ diphosphatase: nudC; nucleoside triphosphate diphosphatase: mazG.
L-Rhamnose <=> L-Rhamnulose (R02437, EC 5.3.1.14). Catalysed by L-rhamnose isomerase / sugar isomerase: rhaI (AB6B37_03840).
Deoxyuridine <=> dUMP. dUMP + H2O <=> Deoxyuridine + Orthophosphate (R02102, EC 3.1.3.5, 3.1.3.89). Catalysed by 5'/3'-nucleotidase: surE; 5'-nucleotidase: AB6B37_00805.
beta-D-Fructose 6-phosphate <=> alpha-D-Glucose 6-phosphate. alpha-D-Glucose 6-phosphate <=> beta-D-Fructose 6-phosphate (R02740, EC 5.3.1.9). Catalysed by glucose-6-phosphate isomerase: pgi.
(3R)-3-Hydroxyacyl-[acyl-carrier protein] <=> trans-2,3-Dehydroacyl-[acyl-carrier protein]. (3R)-3-Hydroxyacyl-[acyl-carrier protein] <=> trans-2,3-Dehydroacyl-[acyl-carrier protein] + H2O (R10208, EC 4.2.1.59). Catalysed by 3-hydroxyacyl-[acyl-carrier protein] dehydratase / trans-2-decenoyl-[acyl-carrier protein] isomerase: fabA; 3-hydroxyacyl-[acyl-carrier-protein] dehydratase: fabZ.
UDP-N-acetylmuramoyl-L-alanine <=> UDP-N-acetylmuramoyl-L-alanyl-D-glutamate. ATP + UDP-N-acetylmuramoyl-L-alanine + D-Glutamate <=> ADP + Orthophosphate + UDP-N-acetylmuramoyl-L-alanyl-D-glutamate (R02783, EC 6.3.2.9). Catalysed by UDP-N-acetylmuramoylalanine--D-glutamate ligase: murD (AB6B37_09105).
UDP-N-acetylmuramoyl-L-alanyl-gamma-D-glutamyl-L-lysine <=> UDPMurNAc(oyl-L-Ala-D-gamma-Glu-L-Lys-D-Ala-D-Ala). ATP + UDP-N-acetylmuramoyl-L-alanyl-gamma-D-glutamyl-L-lysine + D-Alanyl-D-alanine <=> ADP + Orthophosphate + UDPMurNAc(oyl-L-Ala-D-gamma-Glu-L-Lys-D-Ala-D-Ala) (R04573, EC 6.3.2.10). Catalysed by UDP-N-acetylmuramoyl-tripeptide--D-alanyl-D-alanine ligase: murF.
UDPMurNAc(oyl-L-Ala-D-gamma-Glu-L-Lys-D-Ala-D-Ala) <=> MurAc(oyl-L-Ala-D-gamma-Glu-L-Lys-D-Ala-D-Ala)-diphospho-undecaprenol. UDPMurNAc(oyl-L-Ala-D-gamma-Glu-L-Lys-D-Ala-D-Ala) + di-trans,poly-cis-Undecaprenyl phosphate <=> UMP + MurAc(oyl-L-Ala-D-gamma-Glu-L-Lys-D-Ala-D-Ala)-diphospho-undecaprenol (R05629, EC 2.7.8.13). Catalysed by phospho-N-acetylmuramoyl-pentapeptide-transferase: mraY.
MurAc(oyl-L-Ala-D-gamma-Glu-L-Lys-D-Ala-D-Ala)-diphospho-undecaprenol <=> Undecaprenyl-diphospho-N-acetylmuramoyl-(N-acetylglucosamine)-L-alanyl-gamma-D-glutamyl-L-lysyl-D-alanyl-D-alanine. MurAc(oyl-L-Ala-D-gamma-Glu-L-Lys-D-Ala-D-Ala)-diphospho-undecaprenol + UDP-N-acetyl-alpha-D-glucosamine <=> Undecaprenyl-diphospho-N-acetylmuramoyl-(N-acetylglucosamine)-L-alanyl-gamma-D-glutamyl-L-lysyl-D-alanyl-D-alanine + UDP (R05662, EC 2.4.1.227). Catalysed by UDP-N-acetylglucosamine--N-acetylmuramyl-(pentapeptide) pyrophosphoryl-undecaprenol N-acetylglucosamine transferase: murG.
XTP <=> Xanthosine 5'-phosphate. XTP + H2O <=> Xanthosine 5'-phosphate + Diphosphate (R02720, EC 3.6.1.66). Catalysed by XTP/dITP diphosphohydrolase: rdgB.
Leukotriene B4 <=> Leukotriene A4. Leukotriene A4 + H2O <=> Leukotriene B4 (R03057, EC 3.3.2.6). Catalysed by leukotriene-A4 hydrolase: AB6B37_05160.
UDP-N-acetylmuramoyl-L-alanine <=> UDP-N-acetylmuramate. ATP + UDP-N-acetylmuramate + L-Alanine <=> ADP + Orthophosphate + UDP-N-acetylmuramoyl-L-alanine (R03193, EC 6.3.2.8). Catalysed by UDP-N-acetylmuramate--alanine ligase: murC (AB6B37_09090).
O-Acetyl-L-homoserine <=> L-Cystathionine. O-Acetyl-L-homoserine + L-Cysteine <=> L-Cystathionine + Acetate (R03217, EC 2.5.1.48). Catalysed by cystathionine gamma-synthase: metB.
3'-AMP <=> Adenosine. 3'-AMP + H2O <=> Adenosine + Orthophosphate (R01562, EC 3.1.3.6). Catalysed by 5'/3'-nucleotidase: surE.
3'-UMP <=> Uridine. 3'-UMP + H2O <=> Uridine + Orthophosphate (R01877, EC 3.1.3.6). Catalysed by 5'/3'-nucleotidase: surE.
Carbamate <=> Carbamoyl phosphate. ATP + Carbamate <=> ADP + Carbamoyl phosphate (R01395, EC 6.3.5.5). Catalysed by carbamoyl-phosphate synthase large subunit: carB; carbamoyl-phosphate synthase small subunit: carA.
Glutaminyl-tRNA <=> L-Glutamyl-tRNA(Gln). Glutaminyl-tRNA + L-Glutamate + Orthophosphate + ADP <=> L-Glutamyl-tRNA(Gln) + L-Glutamine + ATP + H2O (R03905, EC 6.3.5.7). Catalysed by aspartyl-tRNA(Asn)/glutamyl-tRNA(Gln) amidotransferase subunit A: gatA (AB6B37_11700); aspartyl-tRNA(Asn)/glutamyl-tRNA(Gln) amidotransferase subunit B: gatB (AB6B37_11695); aspartyl-tRNA(Asn)/glutamyl-tRNA(Gln) amidotransferase subunit C: gatC (AB6B37_11705).
3'-CMP <=> Cytidine. 3'-CMP + H2O <=> Cytidine + Orthophosphate (R02370, EC 3.1.3.6). Catalysed by 5'/3'-nucleotidase: surE.
3-Hydroxyisovaleryl-CoA <=> 3-Methylcrotonyl-CoA. 3-Hydroxyisovaleryl-CoA <=> 3-Methylcrotonyl-CoA + H2O (R04137, EC 4.2.1.17). Catalysed by enoyl-CoA hydratase: AB6B37_15880; 3-hydroxyacyl-CoA dehydrogenase / enoyl-CoA hydratase / 3-hydroxybutyryl-CoA epimerase: AB6B37_14525.
(2S,3S)-3-Hydroxy-2-methylbutanoyl-CoA <=> 2-Methylacetoacetyl-CoA. (2S,3S)-3-Hydroxy-2-methylbutanoyl-CoA + NAD+ <=> 2-Methylacetoacetyl-CoA + NADH + H+ (R04203, EC 1.1.1.35). Catalysed by 3-hydroxyacyl-CoA dehydrogenase / enoyl-CoA hydratase / 3-hydroxybutyryl-CoA epimerase: AB6B37_14525.
(2S,3S)-3-Hydroxy-2-methylbutanoyl-CoA <=> 2-Methylbut-2-enoyl-CoA. (2S,3S)-3-Hydroxy-2-methylbutanoyl-CoA <=> 2-Methylbut-2-enoyl-CoA + H2O (R04204, EC 4.2.1.17). Catalysed by enoyl-CoA hydratase: AB6B37_15880; 3-hydroxyacyl-CoA dehydrogenase / enoyl-CoA hydratase / 3-hydroxybutyryl-CoA epimerase: AB6B37_14525.
L-Selenocysteine <=> L-Selenocystathionine. O-Phosphorylhomoserine + L-Selenocysteine <=> L-Selenocystathionine + Orthophosphate (R04944, EC 2.5.1.48). Catalysed by cystathionine gamma-synthase: metB.
L-Selenocystathionine <=> Selenohomocysteine. L-Selenocystathionine + H2O <=> Selenohomocysteine + Ammonia + Pyruvate (R04941, EC 4.4.1.13). Catalysed by cysteine-S-conjugate beta-lyase: metC.
L-Selenomethionine <=> Selenomethionyl-tRNA(Met). ATP + L-Selenomethionine + tRNA(Met) <=> AMP + Diphosphate + Selenomethionyl-tRNA(Met) (R04773, EC 6.1.1.10). Catalysed by methionyl-tRNA synthetase: metG (AB6B37_02540).
L-Selenocysteine <=> L-Selenocystathionine. O-Succinyl-L-homoserine + L-Selenocysteine <=> L-Selenocystathionine + Succinate (R04946, EC 2.5.1.48). Catalysed by cystathionine gamma-synthase: metB.
Guanosine 3'-phosphate <=> Guanosine. Guanosine 3'-phosphate + H2O <=> Guanosine + Orthophosphate (R02148, EC 3.1.3.6). Catalysed by 5'/3'-nucleotidase: surE.
trans-3-Chloroallyl aldehyde <=> trans-3-Chloro-2-propene-1-ol. trans-3-Chloro-2-propene-1-ol + NAD+ <=> trans-3-Chloroallyl aldehyde + NADH + H+ (R05233, EC 1.1.1.1). Catalysed by S-(hydroxymethyl)glutathione dehydrogenase / alcohol dehydrogenase: AB6B37_02390, AB6B37_07280.
cis-3-Chloroallyl aldehyde <=> cis-3-Chloro-2-propene-1-ol. cis-3-Chloro-2-propene-1-ol + NAD+ <=> cis-3-Chloroallyl aldehyde + NADH + H+ (R05234, EC 1.1.1.1). Catalysed by S-(hydroxymethyl)glutathione dehydrogenase / alcohol dehydrogenase: AB6B37_02390, AB6B37_07280.
Linamarin <=> Acetone cyanohydrin. Linamarin + H2O <=> Acetone cyanohydrin + beta-D-Glucose (R10040, EC 3.2.1.21). Catalysed by beta-glucosidase: AB6B37_11390.
gamma-L-Glutamyl-L-2-aminobutyrate <=> Ophthalmate. ATP + gamma-L-Glutamyl-L-2-aminobutyrate + Glycine <=> ADP + Orthophosphate + Ophthalmate (R10994, EC 6.3.2.3). Catalysed by glutathione synthase: gshB.
Acyl-[acyl-carrier protein] <=> Acyl phosphate. Acyl-[acyl-carrier protein] + Orthophosphate <=> Acyl phosphate + Acyl-carrier protein (R12240, EC 2.3.1.274). Catalysed by phosphate acyltransferase: plsX (AB6B37_04085).
Daidzin <=> Daidzein. Daidzin + H2O <=> Daidzein + beta-D-Glucose (R13051, EC 3.2.1.21). Catalysed by beta-glucosidase: AB6B37_11390.
Acyl-[acyl-carrier protein] + Malonyl-[acyl-carrier protein] <=> 3-Oxoacyl-[acyl-carrier protein] + CO2 + Acyl-carrier protein (R02768, EC 2.3.1.179, 2.3.1.41). Catalysed by 3-oxoacyl-[acyl-carrier-protein] synthase I: fabB; 3-oxoacyl-[acyl-carrier-protein] synthase II: fabF.

Other genes on the map:
ccoN (AB6B37_10300): cytochrome c oxidase cbb3-type subunit I [K00404; EC 7.1.1.9]
ccoO (AB6B37_10305): cytochrome c oxidase cbb3-type subunit II [K00405]
ccoP (AB6B37_10315): cytochrome c oxidase cbb3-type subunit III [K00406]
petA (AB6B37_01745): ubiquinol-cytochrome c reductase iron-sulfur subunit [K00411; EC 7.1.1.8]
AB6B37_12710: F0F1 ATP synthase subunit A [K02108]
atpA (AB6B37_09625): F-type H+/Na+-transporting ATPase subunit alpha [K02111; EC 7.1.2.2, 7.2.2.1]
atpD (AB6B37_09615): F-type H+/Na+-transporting ATPase subunit beta [K02112; EC 7.1.2.2, 7.2.2.1]
ctaD (AB6B37_04360): cytochrome c oxidase subunit I [K02274; EC 7.1.1.9]
coxB (AB6B37_04355): cytochrome c oxidase subunit II [K02275; EC 7.1.1.9]
AB6B37_04380: cytochrome c oxidase subunit 3 [K02276; EC 7.1.1.9]
AB6B37_09125: peptidoglycan D,D-transpeptidase FtsI family protein [K03587; EC 3.4.16.4]
AB6B37_04510: transglycosylase domain-containing protein [K05366; EC 2.4.99.28, 3.4.16.4]
pbpC (AB6B37_07745): penicillin-binding protein 1C [K05367; EC 2.4.99.28]
AB6B37_06740: CpeT protein [K05383]
mrdA (AB6B37_07840): penicillin-binding protein 2 [K05515; EC 3.4.16.4]

Modules complete in this genome:
Valine/isoleucine biosynthesis, pyruvate => valine / 2-oxobutanoate => isoleucine (M00019)
Cysteine biosynthesis, serine => cysteine (M00021)
Shikimate pathway, phosphoenolpyruvate + erythrose-4P => chorismate (M00022)
Tryptophan biosynthesis, chorismate => tryptophan (M00023)
Ornithine biosynthesis, glutamate => ornithine (M00028)
De novo purine biosynthesis, PRPP + glutamine => IMP (M00048)
Adenine ribonucleotide biosynthesis, IMP => ADP,ATP (M00049)
Guanine ribonucleotide biosynthesis, IMP => GDP,GTP (M00050)
Cytochrome c oxidase, cbb3-type (M00156)
beta-Oxidation, acyl-CoA synthesis (M00086)
NADH:quinone oxidoreductase, prokaryotes (M00144)
Citrate cycle, first carbon oxidation, oxaloacetate => 2-oxoglutarate (M00010)
Citrate cycle, second carbon oxidation, 2-oxoglutarate => oxaloacetate (M00011)
Glyoxylate cycle (M00012)
Glycolysis, core module involving three-carbon compounds (M00002)
Pantothenate biosynthesis, valine/L-aspartate => pantothenate (M00119)
Pentose phosphate pathway, non-oxidative phase, fructose-6P => ribose-5P (M00007)
Entner-Doudoroff pathway, glucose-6P => glyceraldehyde-3P + pyruvate (M00008)
Proline biosynthesis, glutamate => proline (M00015)
Lysine biosynthesis, succinyl-DAP pathway, aspartate => lysine (M00016)
Coenzyme A biosynthesis, pantothenate => CoA (M00120)
Cytochrome bc1 complex respiratory unit (M00151)
Cytochrome c oxidase, prokaryotes (M00155)
UDP-Glc biosynthesis, Glc => UDP-Glc (M00549)
UDP-Gal biosynthesis, Gal => UDP-Gal (M00554)
Isoleucine biosynthesis, threonine => 2-oxobutanoate => isoleucine (M00570)
F-type ATPase, prokaryotes and chloroplasts (M00157)
Leucine biosynthesis, 2-oxoisovalerate => 2-oxoisocaproate (M00432)
Fatty acid biosynthesis, elongation (M00083)
Pyruvate oxidation, pyruvate => acetyl-CoA (M00307)
beta-Oxidation (M00087)
CAM (Crassulacean acid metabolism), light (M00169)
dTDP-L-Rha biosynthesis, Glc-1P => dTDP-L-Rha (M00793)
Lipoic acid biosynthesis, plants and bacteria, octanoyl-ACP => dihydrolipoyl-E2/H (M00881)
Pyrimidine deoxyribonucleotide biosynthesis, UDP => dTTP (M00938)
Proline degradation, proline => glutamate (M00970)
UDP-GlcNAc biosynthesis, prokaryotes, Fru-6P => UDP-GlcNAc (M00909)
UDP-MurNAc biosynthesis, Fru-6P => UDP-MurNAc (M00995)
PreQ1 biosynthesis, GTP => 7-Aminomethyl-7-deazaguanine (M00988)
GDP-L-Col biosynthesis, GDP-Man => GDP-L-Col (M01017)
Zeaxanthin biosynthesis, lycopene => beta-carotene => zeaxanthin (M01045)
